# Biosynthesis of cofactors - Lutibacter profundi
KEGG pathway lut01240
Organism: Lutibacter profundi (Prokaryotes > Bacteria > Bacteroidota > Lutibacter)
Derived from the reference map by orthology, which does not show that the pathway is active here.
Class: Pathway map

[Heme biosynthesis, plants and bacteria, glutamate => heme (module M00121, complete in this genome)]
1. L-Glutamate => L-Glutamyl-tRNA(Glu). tRNA(Glu) + L-Glutamate + ATP <=> L-Glutamyl-tRNA(Glu) + Diphosphate + AMP (R05578, EC 6.1.1.17). Catalysed by glutamyl-tRNA synthetase: Lupro_08570.
2. L-Glutamyl-tRNA(Glu) => (S)-4-Amino-5-oxopentanoate. L-Glutamyl-tRNA(Glu) + NADPH + H+ <=> (S)-4-Amino-5-oxopentanoate + tRNA(Glu) + NADP+ (R04109, EC 1.2.1.70). Catalysed by glutamyl-tRNA reductase: Lupro_12465.
3. (S)-4-Amino-5-oxopentanoate => 5-Aminolevulinate. 5-Aminolevulinate <=> (S)-4-Amino-5-oxopentanoate (R02272, EC 5.4.3.8). Catalysed by glutamate-1-semialdehyde 2,1-aminomutase: Lupro_12480.
4. 5-Aminolevulinate => Porphobilinogen. 2 5-Aminolevulinate <=> Porphobilinogen + 2 H2O (R00036, EC 4.2.1.24). Catalysed by porphobilinogen synthase: Lupro_12475.
5. Porphobilinogen => Hydroxymethylbilane. 4 Porphobilinogen + H2O <=> Hydroxymethylbilane + 4 Ammonia (R00084, EC 2.5.1.61). Catalysed by hydroxymethylbilane synthase: Lupro_12470.
6. Hydroxymethylbilane => Uroporphyrinogen III. Hydroxymethylbilane <=> Uroporphyrinogen III + H2O (R03165, EC 4.2.1.75). Catalysed by uroporphyrinogen-III synthase: Lupro_08125.
7. Uroporphyrinogen III => Coproporphyrinogen III. Uroporphyrinogen III <=> Coproporphyrinogen III + 4 CO2 (R03197, EC 4.1.1.37). Catalysed by uroporphyrinogen decarboxylase: hemE (Lupro_12485).
8. Coproporphyrinogen III => Protoporphyrinogen IX. Coproporphyrinogen III + 2 S-Adenosyl-L-methionine <=> Protoporphyrinogen IX + 2 CO2 + 2 L-Methionine + 2 5'-Deoxyadenosine (R06895, EC 1.3.98.3). Catalysed by oxygen-independent coproporphyrinogen III oxidase: Lupro_12490.
9. Protoporphyrinogen IX => Protoporphyrin. Protoporphyrinogen IX + 3 Quinone <=> Protoporphyrin + 3 Hydroquinone (R09489, EC 1.3.5.3). Catalysed by menaquinone-dependent protoporphyrinogen oxidase: Lupro_08475. Alternatively: Protoporphyrinogen IX + 3 Acceptor <=> Protoporphyrin + 3 Reduced acceptor (R12605, EC 1.3.99.-). Catalysed by protoporphyrinogen IX oxidase: Lupro_12445.
10. Protoporphyrin => Heme. Protoporphyrin + Fe2+ <=> Heme + 2 H+ (R00310, EC 4.98.1.1). Catalysed by protoporphyrin/coproporphyrin ferrochelatase: Lupro_12455.

[Pyrimidine ribonucleotide biosynthesis, UMP => UDP/UTP,CDP/CTP (module M00052, complete in this genome)]
1. UMP <=> UDP. ATP + UMP <=> ADP + UDP (R00158, EC 2.7.4.22). Catalysed by uridylate kinase: pyrH (Lupro_10310).
2. UDP <=> UTP. ATP + UDP <=> ADP + UTP (R00156, EC 2.7.4.6). Catalysed by nucleoside-diphosphate kinase: Lupro_00560.
3. UTP => CTP. ATP + UTP + Ammonia <=> ADP + Orthophosphate + CTP (R00571, EC 6.3.4.2). Catalysed by CTP synthase: Lupro_00410. Alternatively: ATP + UTP + L-Glutamine + H2O <=> ADP + Orthophosphate + CTP + L-Glutamate (R00573, EC 6.3.4.2). Catalysed by CTP synthase: Lupro_00410.
4. CTP <=> CDP. ATP + CDP <=> ADP + CTP (R00570, EC 2.7.4.6). Catalysed by nucleoside-diphosphate kinase: Lupro_00560.

[NAD biosynthesis, aspartate => quinolinate => NAD (module M00115, complete in this genome)]
1. L-Aspartate => Iminoaspartate. L-Aspartate + Oxygen <=> Iminoaspartate + Hydrogen peroxide (R00481, EC 1.4.3.16). Catalysed by L-aspartate oxidase: Lupro_05930.
2. Iminoaspartate => Quinolinate. Quinolinate + 2 H2O + Orthophosphate <=> Iminoaspartate + Glycerone phosphate (R04292, EC 2.5.1.72). Catalysed by quinolinate synthase: Lupro_05925.
3. Quinolinate => Nicotinate D-ribonucleotide. Nicotinate D-ribonucleotide + Diphosphate + CO2 <=> Quinolinate + 5-Phospho-alpha-D-ribose 1-diphosphate (R03348, EC 2.4.2.19). Catalysed by nicotinate-nucleotide pyrophosphorylase (carboxylating): Lupro_03460.
4. Nicotinate D-ribonucleotide => Deamino-NAD+. ATP + Nicotinate D-ribonucleotide <=> Diphosphate + Deamino-NAD+ (R03005, EC 2.7.7.18). Catalysed by nicotinate-nucleotide adenylyltransferase: Lupro_09635.
5. Deamino-NAD+ => NAD+. ATP + Deamino-NAD+ + L-Glutamine + H2O <=> AMP + Diphosphate + NAD+ + L-Glutamate (R00257, EC 6.3.5.1). Catalysed by NAD+ synthase (glutamine-hydrolysing): Lupro_06530.

[Pantothenate biosynthesis, valine/L-aspartate => pantothenate (module M00119, complete in this genome)]
1. L-Valine <=> 3-Methyl-2-oxobutanoic acid. L-Valine + 2-Oxoglutarate <=> 3-Methyl-2-oxobutanoic acid + L-Glutamate (R01214, EC 2.6.1.42). Catalysed by branched-chain amino acid aminotransferase: Lupro_00865, Lupro_05920.
2. 3-Methyl-2-oxobutanoic acid => 2-Dehydropantoate. 5,10-Methylenetetrahydrofolate + 3-Methyl-2-oxobutanoic acid + H2O <=> Tetrahydrofolate + 2-Dehydropantoate (R01226, EC 2.1.2.11). Catalysed by 3-methyl-2-oxobutanoate hydroxymethyltransferase: Lupro_07725.
3. 2-Dehydropantoate => (R)-Pantoate. (R)-Pantoate + NADP+ <=> 2-Dehydropantoate + NADPH + H+ (R02472, EC 1.1.1.169). Catalysed by 2-dehydropantoate 2-reductase: Lupro_07580.
4. New starting compound: L-Aspartate => beta-Alanine. L-Aspartate <=> beta-Alanine + CO2 (R00489, EC 4.1.1.11). Catalysed by aspartate 1-decarboxylase: Lupro_08110; tyrosine decarboxylase / aspartate 1-decarboxylase: Lupro_07405.
5. (R)-Pantoate + beta-Alanine => Pantothenate. ATP + (R)-Pantoate + beta-Alanine <=> AMP + Diphosphate + Pantothenate (R02473, EC 6.3.2.1). Catalysed by pantoate--beta-alanine ligase: Lupro_08105.

[Coenzyme A biosynthesis, pantothenate => CoA (module M00120, complete in this genome)]
1. Pantothenate => D-4'-Phosphopantothenate. ATP + Pantothenate <=> ADP + D-4'-Phosphopantothenate (R03018, EC 2.7.1.33). Catalysed by type III pantothenate kinase: Lupro_05625.
2. D-4'-Phosphopantothenate => (R)-4'-Phosphopantothenoyl-L-cysteine. CTP + D-4'-Phosphopantothenate + L-Cysteine <=> CMP + Diphosphate + (R)-4'-Phosphopantothenoyl-L-cysteine (R04231, EC 6.3.2.5). Catalysed by phosphopantothenoylcysteine decarboxylase / phosphopantothenate---cysteine ligase: Lupro_00190.
3. (R)-4'-Phosphopantothenoyl-L-cysteine => Pantetheine 4'-phosphate. (R)-4'-Phosphopantothenoyl-L-cysteine <=> Pantetheine 4'-phosphate + CO2 (R03269, EC 4.1.1.36). Catalysed by phosphopantothenoylcysteine decarboxylase / phosphopantothenate---cysteine ligase: Lupro_00190.
4. Pantetheine 4'-phosphate => Dephospho-CoA. ATP + Pantetheine 4'-phosphate <=> Diphosphate + Dephospho-CoA (R03035, EC 2.7.7.3). Catalysed by pantetheine-phosphate adenylyltransferase: Lupro_04585.
5. Dephospho-CoA => CoA. ATP + Dephospho-CoA <=> ADP + CoA (R00130, EC 2.7.1.24). Catalysed by dephospho-CoA kinase: Lupro_03530.

[Adenine ribonucleotide biosynthesis, IMP => ADP,ATP (module M00049, complete in this genome)]
1. IMP => N6-(1,2-Dicarboxyethyl)-AMP. GTP + IMP + L-Aspartate <=> GDP + Orthophosphate + N6-(1,2-Dicarboxyethyl)-AMP (R01135, EC 6.3.4.4). Catalysed by adenylosuccinate synthase: Lupro_01550.
2. N6-(1,2-Dicarboxyethyl)-AMP => AMP. N6-(1,2-Dicarboxyethyl)-AMP <=> Fumarate + AMP (R01083, EC 4.3.2.2). Catalysed by adenylosuccinate lyase: Lupro_04040.
3. AMP => ADP. ATP + AMP <=> 2 ADP (R00127, EC 2.7.4.3). Catalysed by adenylate kinase: Lupro_11495.
4. ADP => ATP. ATP + NDP <=> ADP + Nucleoside triphosphate (R00331, EC 2.7.4.6). Catalysed by nucleoside-diphosphate kinase: Lupro_00560.

[C1-unit interconversion, prokaryotes (module M00140, complete in this genome)]
1. Tetrahydrofolate => 5,10-Methylenetetrahydrofolate. 5,10-Methylenetetrahydrofolate + Glycine + H2O <=> Tetrahydrofolate + L-Serine (R00945, EC 2.1.2.1). Catalysed by glycine hydroxymethyltransferase: glyA (Lupro_01850).
2. 5,10-Methylenetetrahydrofolate <=> 5,10-Methenyltetrahydrofolate. 5,10-Methylenetetrahydrofolate + NADP+ <=> 5,10-Methenyltetrahydrofolate + NADPH (R01220, EC 1.5.1.5). Catalysed by methylenetetrahydrofolate dehydrogenase (NADP+) / methenyltetrahydrofolate cyclohydrolase: Lupro_04145.
3. 5,10-Methenyltetrahydrofolate <=> 10-Formyltetrahydrofolate. 5,10-Methenyltetrahydrofolate + H2O <=> 10-Formyltetrahydrofolate + H+ (R01655, EC 3.5.4.9). Catalysed by methylenetetrahydrofolate dehydrogenase (NADP+) / methenyltetrahydrofolate cyclohydrolase: Lupro_04145.
4. 10-Formyltetrahydrofolate => Tetrahydrofolate. Tetrahydrofolate + Formate + ATP <=> ADP + Orthophosphate + 10-Formyltetrahydrofolate (R00943, EC 6.3.4.3). Catalysed by formate--tetrahydrofolate ligase: Lupro_11505.

[Lipoic acid biosynthesis, plants and bacteria, octanoyl-ACP => dihydrolipoyl-E2/H (module M00881, complete in this genome)]
1. Octanoyl-[acp] => [Lipoyl-carrier protein E2]-N6-octanoyl-L-lysine. Octanoyl-[acp] + Lipoyl-carrier protein E2 <=> [Lipoyl-carrier protein E2]-N6-octanoyl-L-lysine + Acyl-carrier protein (R12427, EC 2.3.1.181). Catalysed by lipoyl(octanoyl) transferase: Lupro_06050.
2. [Lipoyl-carrier protein E2]-N6-octanoyl-L-lysine => Enzyme N6-(dihydrolipoyl)lysine. [Lipoyl-carrier protein E2]-N6-octanoyl-L-lysine + [Fe-S] cluster scaffold protein carrying a [4Fe-4S]2+ cluster + 2 S-Adenosyl-L-methionine + 2 Reduced [2Fe-2S] ferredoxin + 8 H+ <=> Enzyme N6-(dihydrolipoyl)lysine + [Fe-S] cluster scaffold protein + 2 Hydrogen sulfide + 4 Fe2+ + 2 L-Methionine + 2 5'-Deoxyadenosine + 2 Oxidized [2Fe-2S] ferredoxin (R12423, EC 2.8.1.8). Catalysed by lipoyl synthase: Lupro_00750.
3. From the substrate of step 1: Octanoyl-[acp] => [Glycine cleavage system H]-N6-octanoyl-L-lysine. Octanoyl-[acp] + Glycine cleavage system H <=> [Glycine cleavage system H]-N6-octanoyl-L-lysine + Acyl-carrier protein (R12428, EC 2.3.1.181). Catalysed by lipoyl(octanoyl) transferase: Lupro_06050.
4. [Glycine cleavage system H]-N6-octanoyl-L-lysine => Dihydrolipoylprotein. [Glycine cleavage system H]-N6-octanoyl-L-lysine + [Fe-S] cluster scaffold protein carrying a [4Fe-4S]2+ cluster + 2 S-Adenosyl-L-methionine + 2 Reduced [2Fe-2S] ferredoxin + 8 H+ <=> Dihydrolipoylprotein + [Fe-S] cluster scaffold protein + 2 Hydrogen sulfide + 4 Fe2+ + 2 L-Methionine + 2 5'-Deoxyadenosine + 2 Oxidized [2Fe-2S] ferredoxin (R12424, EC 2.8.1.8). Catalysed by lipoyl synthase: Lupro_00750.

[Riboflavin biosynthesis, plants and bacteria, GTP => riboflavin/FMN/FAD (module M00125, partly present)]
1. GTP => 2,5-Diamino-6-(5-phospho-D-ribosylamino)pyrimidin-4(3H)-one. GTP + 4 H2O <=> Formate + 2,5-Diamino-6-(5-phospho-D-ribosylamino)pyrimidin-4(3H)-one + 2 Orthophosphate (R00425, EC 3.5.4.25). Catalysed by 3,4-dihydroxy 2-butanone 4-phosphate synthase / GTP cyclohydrolase II: Lupro_00685.
2. 2,5-Diamino-6-(5-phospho-D-ribosylamino)pyrimidin-4(3H)-one => 5-Amino-6-(5'-phosphoribosylamino)uracil. 2,5-Diamino-6-(5-phospho-D-ribosylamino)pyrimidin-4(3H)-one + H2O <=> 5-Amino-6-(5'-phosphoribosylamino)uracil + Ammonia (R03459, EC 3.5.4.26). Catalysed by diaminohydroxyphosphoribosylaminopyrimidine deaminase / 5-amino-6-(5-phosphoribosylamino)uracil reductase: Lupro_13035.
3. 5-Amino-6-(5'-phosphoribosylamino)uracil => 5-Amino-6-(5'-phospho-D-ribitylamino)uracil. 5-Amino-6-(5'-phospho-D-ribitylamino)uracil + NADP+ <=> 5-Amino-6-(5'-phosphoribosylamino)uracil + NADPH + H+ (R03458, EC 1.1.1.193). Catalysed by diaminohydroxyphosphoribosylaminopyrimidine deaminase / 5-amino-6-(5-phosphoribosylamino)uracil reductase: Lupro_13035.
4. 5-Amino-6-(5'-phospho-D-ribitylamino)uracil => 5-Amino-6-(1-D-ribitylamino)uracil. Reaction R07280. No gene is listed for this step.
5. New starting compound: D-Ribulose 5-phosphate => L-3,4-Dihydroxybutan-2-one 4-phosphate. D-Ribulose 5-phosphate <=> L-3,4-Dihydroxybutan-2-one 4-phosphate + Formate (R07281, EC 4.1.99.12). Catalysed by 3,4-dihydroxy 2-butanone 4-phosphate synthase / GTP cyclohydrolase II: Lupro_00685.
6. 5-Amino-6-(1-D-ribitylamino)uracil + L-3,4-Dihydroxybutan-2-one 4-phosphate => 6,7-Dimethyl-8-(D-ribityl)lumazine. 5-Amino-6-(1-D-ribitylamino)uracil + L-3,4-Dihydroxybutan-2-one 4-phosphate <=> 6,7-Dimethyl-8-(D-ribityl)lumazine + 2 H2O + Orthophosphate (R04457, EC 2.5.1.78). Catalysed by 6,7-dimethyl-8-ribityllumazine synthase: Lupro_00540.
7. 6,7-Dimethyl-8-(D-ribityl)lumazine => Riboflavin. 2 6,7-Dimethyl-8-(D-ribityl)lumazine <=> Riboflavin + 5-Amino-6-(1-D-ribitylamino)uracil (R00066, EC 2.5.1.9). Catalysed by riboflavin synthase: Lupro_10205.
8. Riboflavin => FMN. ATP + Riboflavin <=> ADP + FMN (R00549, EC 2.7.1.26). Catalysed by riboflavin kinase / FMN adenylyltransferase: Lupro_07650.
9. FMN => FAD. ATP + FMN <=> Diphosphate + FAD (R00161, EC 2.7.7.2). Catalysed by riboflavin kinase / FMN adenylyltransferase: Lupro_07650.

[Tetrahydrofolate biosynthesis, GTP => THF (module M00126, partly present)]
1. GTP => Formamidopyrimidine nucleoside triphosphate. GTP + H2O <=> Formamidopyrimidine nucleoside triphosphate (R00428, EC 3.5.4.16). Catalysed by GTP cyclohydrolase IA: Lupro_03440.
2. Formamidopyrimidine nucleoside triphosphate => 2,5-Diaminopyrimidine nucleoside triphosphate. Formamidopyrimidine nucleoside triphosphate + H2O <=> 2,5-Diaminopyrimidine nucleoside triphosphate + Formate (R05046, EC 3.5.4.16). Catalysed by GTP cyclohydrolase IA: Lupro_03440.
3. 2,5-Diaminopyrimidine nucleoside triphosphate <=> 2,5-Diamino-6-(5'-triphosphoryl-3',4'-trihydroxy-2'-oxopentyl)-amino-4-oxopyrimidine (R05048, EC 3.5.4.16). Catalysed by GTP cyclohydrolase IA: Lupro_03440.
4. 2,5-Diamino-6-(5'-triphosphoryl-3',4'-trihydroxy-2'-oxopentyl)-amino-4-oxopyrimidine => 7,8-Dihydroneopterin 3'-triphosphate. 7,8-Dihydroneopterin 3'-triphosphate + H2O <=> 2,5-Diamino-6-(5'-triphosphoryl-3',4'-trihydroxy-2'-oxopentyl)-amino-4-oxopyrimidine (R04639, EC 3.5.4.16). Catalysed by GTP cyclohydrolase IA: Lupro_03440.
5. 7,8-Dihydroneopterin 3'-triphosphate => Dihydroneopterin phosphate. Reaction R04638. No gene is listed for this step.
6. Dihydroneopterin phosphate => 7,8-Dihydroneopterin. Reaction R04621. No gene is listed for this step.
* Alternative to steps 5-6: 7,8-Dihydroneopterin 3'-triphosphate => 7,8-Dihydroneopterin. 7,8-Dihydroneopterin 3'-triphosphate + 3 H2O <=> 7,8-Dihydroneopterin + 3 Orthophosphate (R04620, EC 3.1.3.1). Catalysed by alkaline phosphatase: Lupro_09245; alkaline phosphatase D: Lupro_00565.
7. 7,8-Dihydroneopterin => 6-(Hydroxymethyl)-7,8-dihydropterin. 7,8-Dihydroneopterin <=> Glycolaldehyde + 6-(Hydroxymethyl)-7,8-dihydropterin (R03504, EC 4.1.2.25). Catalysed by 7,8-dihydroneopterin aldolase/epimerase/oxygenase: Lupro_08320.
8. 6-(Hydroxymethyl)-7,8-dihydropterin => 6-Hydroxymethyl-7,8-dihydropterin diphosphate. Reaction R03503. No gene is listed for this step.
9. From the product of step 7: 6-(Hydroxymethyl)-7,8-dihydropterin => Dihydropteroate. 6-(Hydroxymethyl)-7,8-dihydropterin + 4-Aminobenzoate <=> Dihydropteroate + H2O (R03066, EC 2.5.1.15). Catalysed by dihydropteroate synthase: Lupro_05530.
10. From the product of step 8: 6-Hydroxymethyl-7,8-dihydropterin diphosphate => Dihydropteroate. 6-Hydroxymethyl-7,8-dihydropterin diphosphate + 4-Aminobenzoate <=> Diphosphate + Dihydropteroate (R03067, EC 2.5.1.15). Catalysed by dihydropteroate synthase: Lupro_05530.
11. Dihydropteroate => Dihydrofolate. ATP + Dihydropteroate + L-Glutamate <=> ADP + Orthophosphate + Dihydrofolate (R02237, EC 6.3.2.12, 6.3.2.17). Catalysed by dihydrofolate synthase / folylpolyglutamate synthase: Lupro_12145.
12. Dihydrofolate <=> Tetrahydrofolate. Tetrahydrofolate + NAD+ <=> Dihydrofolate + NADH + H+ (R00936, EC 1.5.1.3). Catalysed by dihydrofolate reductase: Lupro_06505. Alternatively: Tetrahydrofolate + NADP+ <=> Dihydrofolate + NADPH + H+ (R00939, EC 1.5.1.3). Catalysed by dihydrofolate reductase: Lupro_06505.

[Menaquinone biosynthesis, chorismate (+ polyprenyl-PP) => menaquinol (module M00116, partly present)]
1. Chorismate <=> Isochorismate. Reaction R01717. No gene is listed for this step.
2. Isochorismate => 2-Succinyl-5-enolpyruvyl-6-hydroxy-3-cyclohexene-1-carboxylate. Isochorismate + 2-Oxoglutarate <=> 2-Succinyl-5-enolpyruvyl-6-hydroxy-3-cyclohexene-1-carboxylate + CO2 (R08165, EC 2.2.1.9). Catalysed by 2-succinyl-5-enolpyruvyl-6-hydroxy-3-cyclohexene-1-carboxylate synthase: Lupro_03875.
3. 2-Succinyl-5-enolpyruvyl-6-hydroxy-3-cyclohexene-1-carboxylate => (1R,6R)-6-Hydroxy-2-succinylcyclohexa-2,4-diene-1-carboxylate. Reaction R08166. No gene is listed for this step.
4. (1R,6R)-6-Hydroxy-2-succinylcyclohexa-2,4-diene-1-carboxylate => 2-Succinylbenzoate. 2-Succinylbenzoate + H2O <=> (1R,6R)-6-Hydroxy-2-succinylcyclohexa-2,4-diene-1-carboxylate (R04031, EC 4.2.1.113). Catalysed by o-succinylbenzoate synthase: Lupro_12735.
5. 2-Succinylbenzoate => 2-Succinylbenzoyl-CoA. ATP + 2-Succinylbenzoate + CoA <=> AMP + Diphosphate + 2-Succinylbenzoyl-CoA (R04030, EC 6.2.1.26). Catalysed by o-succinylbenzoate---CoA ligase: Lupro_12745.
6. 2-Succinylbenzoyl-CoA => 1,4-Dihydroxy-2-naphthoyl-CoA. 2-Succinylbenzoyl-CoA <=> 1,4-Dihydroxy-2-naphthoyl-CoA + H2O (R07263, EC 4.1.3.36). Catalysed by naphthoate synthase: Lupro_03845.
7. 1,4-Dihydroxy-2-naphthoyl-CoA => 1,4-Dihydroxy-2-naphthoate. 1,4-Dihydroxy-2-naphthoyl-CoA + H2O <=> 1,4-Dihydroxy-2-naphthoate + CoA (R07262, EC 3.1.2.28). Catalysed by 1,4-dihydroxy-2-naphthoyl-CoA hydrolase: Lupro_03885.
8. 1,4-Dihydroxy-2-naphthoate + all-trans-Polyprenyl diphosphate => Demethylmenaquinol. all-trans-Polyprenyl diphosphate + 1,4-Dihydroxy-2-naphthoate <=> Demethylmenaquinol + Diphosphate + CO2 (R10757, EC 2.5.1.74). Catalysed by 1,4-dihydroxy-2-naphthoate polyprenyltransferase: Lupro_12710.
9. Demethylmenaquinol => Menaquinol. Demethylmenaquinol + S-Adenosyl-L-methionine <=> Menaquinol + S-Adenosyl-L-homocysteine (R09736, EC 2.1.1.163). Catalysed by demethylmenaquinone methyltransferase / 2-methoxy-6-polyprenyl-1,4-benzoquinol methylase: Lupro_11210.

[Siroheme biosynthesis, glutamyl-tRNA => siroheme (module M00846, partly present)]
1. L-Glutamyl-tRNA(Glu) => (S)-4-Amino-5-oxopentanoate. Reaction R04109 (Lupro_12465), as in step 2 of module M00121.
2. (S)-4-Amino-5-oxopentanoate => 5-Aminolevulinate. Reaction R02272 (Lupro_12480), as in step 3 of module M00121.
3. 5-Aminolevulinate => Porphobilinogen. Reaction R00036 (Lupro_12475), as in step 4 of module M00121.
4. Porphobilinogen => Hydroxymethylbilane. Reaction R00084 (Lupro_12470), as in step 5 of module M00121.
5. Hydroxymethylbilane => Uroporphyrinogen III. Reaction R03165 (Lupro_08125), as in step 6 of module M00121.
6. Uroporphyrinogen III => Precorrin 2. 2 S-Adenosyl-L-methionine + Uroporphyrinogen III <=> 2 S-Adenosyl-L-homocysteine + Precorrin 2 (R03194, EC 2.1.1.107). Catalysed by uroporphyrin-III C-methyltransferase: Lupro_06345.
7. Precorrin 2 => Sirohydrochlorin. Precorrin 2 + NAD+ <=> Sirohydrochlorin + NADH + H+ (R03947, EC 1.3.1.76). Catalysed by precorrin-2 dehydrogenase: Lupro_06340.
8. Sirohydrochlorin => Siroheme. Reaction R02864. No gene is listed for this step.

[De novo pyrimidine biosynthesis, glutamine (+ PRPP) => UMP (module M00051, partly present)]
1. L-Glutamine => Carbamoyl phosphate. 2 ATP + L-Glutamine + HCO3- + H2O <=> 2 ADP + Orthophosphate + L-Glutamate + Carbamoyl phosphate (R00575, EC 6.3.5.5). Catalysed by carbamoyl-phosphate synthase large subunit: Lupro_00430, Lupro_02635; carbamoyl-phosphate synthase small subunit: Lupro_04945.
2. Carbamoyl phosphate => N-Carbamoyl-L-aspartate. Carbamoyl phosphate + L-Aspartate <=> Orthophosphate + N-Carbamoyl-L-aspartate (R01397, EC 2.1.3.2). Catalysed by aspartate carbamoyltransferase catalytic subunit: Lupro_04740.
3. N-Carbamoyl-L-aspartate => (S)-Dihydroorotate. (S)-Dihydroorotate + H2O <=> N-Carbamoyl-L-aspartate (R01993, EC 3.5.2.3). Catalysed by dihydroorotase: Lupro_03590, Lupro_08140.
4. (S)-Dihydroorotate => Orotate. (S)-Dihydroorotate + Quinone <=> Orotate + Hydroquinone (R01868, EC 1.3.5.2). Catalysed by dihydroorotate dehydrogenase: Lupro_02410.
5. Orotate + 5-Phospho-alpha-D-ribose 1-diphosphate => Orotidine 5'-phosphate. Orotidine 5'-phosphate + Diphosphate <=> Orotate + 5-Phospho-alpha-D-ribose 1-diphosphate (R01870, EC 2.4.2.10). Catalysed by orotate phosphoribosyltransferase: Lupro_04660.
6. Orotidine 5'-phosphate => UMP. Orotidine 5'-phosphate <=> UMP + CO2 (R00965, EC 4.1.1.23). Catalysed by orotidine-5'-phosphate decarboxylase: Lupro_11735.

[Pimeloyl-ACP biosynthesis, BioC-BioH pathway, malonyl-ACP => pimeloyl-ACP (module M00572, partly present)]
1. Malonyl-[acyl-carrier protein] => Malonyl-[acp] methyl ester. Reaction R09543. No gene is listed for this step.
2. Malonyl-[acp] methyl ester => 3-Ketoglutaryl-[acp] methyl ester. Malonyl-[acp] methyl ester + Malonyl-[acyl-carrier protein] <=> 3-Ketoglutaryl-[acp] methyl ester + CO2 + Acyl-carrier protein (R10115, EC 2.3.1.179). Catalysed by 3-oxoacyl-[acyl-carrier-protein] synthase II: Lupro_09275.
3. 3-Ketoglutaryl-[acp] methyl ester => 3-Hydroxyglutaryl-[acp] methyl ester. 3-Ketoglutaryl-[acp] methyl ester + NADPH + H+ <=> 3-Hydroxyglutaryl-[acp] methyl ester + NADP+ (R10116, EC 1.1.1.100). Catalysed by 3-oxoacyl-[acyl-carrier protein] reductase: Lupro_01690.
4. 3-Hydroxyglutaryl-[acp] methyl ester => Enoylglutaryl-[acp] methyl ester. Reaction R10117. No gene is listed for this step.
5. Enoylglutaryl-[acp] methyl ester => Glutaryl-[acp] methyl ester. Enoylglutaryl-[acp] methyl ester + NADPH + H+ <=> Glutaryl-[acp] methyl ester + NADP+ (R10118, EC 1.3.1.10). Catalysed by enoyl-[acyl-carrier protein] reductase I: Lupro_00205.
6. Glutaryl-[acp] methyl ester => 3-Ketopimeloyl-[acp] methyl ester. Glutaryl-[acp] methyl ester + Malonyl-[acyl-carrier protein] <=> 3-Ketopimeloyl-[acp] methyl ester + CO2 + Acyl-carrier protein (R10119, EC 2.3.1.179). Catalysed by 3-oxoacyl-[acyl-carrier-protein] synthase II: Lupro_09275.
7. 3-Ketopimeloyl-[acp] methyl ester => 3-Hydroxypimeloyl-[acp] methyl ester. 3-Ketopimeloyl-[acp] methyl ester + NADPH + H+ <=> 3-Hydroxypimeloyl-[acp] methyl ester + NADP+ (R10120, EC 1.1.1.100). Catalysed by 3-oxoacyl-[acyl-carrier protein] reductase: Lupro_01690.
8. 3-Hydroxypimeloyl-[acp] methyl ester => Enoylpimeloyl-[acp] methyl ester. Reaction R10121. No gene is listed for this step.
9. Enoylpimeloyl-[acp] methyl ester => Pimeloyl-[acyl-carrier protein] methyl ester. Enoylpimeloyl-[acp] methyl ester + NADPH + H+ <=> Pimeloyl-[acyl-carrier protein] methyl ester + NADP+ (R10122, EC 1.3.1.10). Catalysed by enoyl-[acyl-carrier protein] reductase I: Lupro_00205.
10. Pimeloyl-[acyl-carrier protein] methyl ester => Pimeloyl-[acyl-carrier protein]. Reaction R09725. No gene is listed for this step.

[Molybdenum cofactor biosynthesis, GTP => molybdenum cofactor (module M00880, partly present)]
1. GTP => (8S)-3',8-Cyclo-7,8-dihydroguanosine 5'-triphosphate. GTP + S-Adenosyl-L-methionine + Reduced acceptor <=> (8S)-3',8-Cyclo-7,8-dihydroguanosine 5'-triphosphate + 5'-Deoxyadenosine + L-Methionine + Acceptor (R09394, EC 4.1.99.22). Catalysed by GTP 3',8-cyclase: Lupro_11050.
2. (8S)-3',8-Cyclo-7,8-dihydroguanosine 5'-triphosphate => Precursor Z. (8S)-3',8-Cyclo-7,8-dihydroguanosine 5'-triphosphate + H2O <=> Precursor Z + Diphosphate (R11372, EC 4.6.1.17). Catalysed by cyclic pyranopterin monophosphate synthase: Lupro_07290.
3. Precursor Z => Molybdopterin. Precursor Z + 2 Thiocarboxy-[sulfur-carrier protein] <=> Molybdopterin + 2 Sulfur-carrier protein (R09395, EC 2.8.1.12). Catalysed by molybdopterin synthase catalytic subunit: Lupro_07265.
4. Molybdopterin => Adenylated molybdopterin. Reaction R09726. No gene is listed for this step.
5. Adenylated molybdopterin => Molybdoenzyme molybdenum cofactor. Adenylated molybdopterin + Molybdate <=> Molybdoenzyme molybdenum cofactor + AMP + H2O (R09735, EC 2.10.1.1). Catalysed by molybdopterin molybdotransferase: Lupro_11055.

[Further reactions]
* Thiamin monophosphate => Thiamin diphosphate. ATP + Thiamin monophosphate <=> ADP + Thiamin diphosphate (R00617, EC 2.7.4.16). Catalysed by thiamine-monophosphate kinase: Lupro_09420.
* 2-Methoxy-6-all-trans-polyprenyl-1,4-benzoquinol => 5-Methoxy-2-methyl-3-(all-trans-polyprenyl)benzene-1,4-diol. S-Adenosyl-L-methionine + 2-Methoxy-6-all-trans-polyprenyl-1,4-benzoquinol <=> S-Adenosyl-L-homocysteine + 5-Methoxy-2-methyl-3-(all-trans-polyprenyl)benzene-1,4-diol (R09737, EC 2.1.1.201). Catalysed by demethylmenaquinone methyltransferase / 2-methoxy-6-polyprenyl-1,4-benzoquinol methylase: Lupro_11210.
* Cob(II)yrinate a,c diamide => Adenosyl cobyrinate a,c diamide. 2 ATP + 2 Cob(II)yrinate a,c diamide + [Reduced NADPH---hemoprotein reductase] <=> 2 Triphosphate + 2 Adenosyl cobyrinate a,c diamide + [Oxidized NADPH---hemoprotein reductase] (R12184, EC 2.5.1.17). Catalysed by cob(I)alamin adenosyltransferase: Lupro_01095.
* Coproporphyrin III => Fe-coproporphyrin III. Fe-coproporphyrin III + 2 H+ <=> Coproporphyrin III + Fe2+ (R11329, EC 4.99.1.9). Catalysed by protoporphyrin/coproporphyrin ferrochelatase: Lupro_12455.
* D-Fructose 6-phosphate => D-Mannose 6-phosphate. D-Mannose 6-phosphate <=> D-Fructose 6-phosphate (R00772, EC 5.3.1.8). Catalysed by mannose-6-phosphate isomerase: Lupro_03395.
* UDP-glucose => UDP-glucuronate. UDP-glucose + H2O + 2 NAD+ <=> UDP-glucuronate + 2 NADH + 2 H+ (R00286, EC 1.1.1.22). Catalysed by UDPglucose 6-dehydrogenase: Lupro_06270.
* 2-Oxo-3-hydroxy-4-phosphobutanoate <=> O-Phospho-4-hydroxy-L-threonine. O-Phospho-4-hydroxy-L-threonine + 2-Oxoglutarate <=> 2-Oxo-3-hydroxy-4-phosphobutanoate + L-Glutamate (R05085, EC 2.6.1.52). Catalysed by phosphoserine aminotransferase: Lupro_01400.
* 3-Amino-2-oxopropyl phosphate => Pyridoxine phosphate. 3-Amino-2-oxopropyl phosphate + 1-Deoxy-D-xylulose 5-phosphate <=> Pyridoxine phosphate + Orthophosphate + 2 H2O (R05838, EC 2.6.99.2). Catalysed by pyridoxine 5-phosphate synthase: Lupro_06585.
* Pyridoxine phosphate => Pyridoxal phosphate. Pyridoxine phosphate + Oxygen <=> Hydrogen peroxide + Pyridoxal phosphate (R00278, EC 1.4.3.5). Catalysed by pyridoxamine 5'-phosphate oxidase: Lupro_12410.
* Thiamin monophosphate => Thiamine. Thiamin monophosphate + H2O <=> Thiamine + Orthophosphate (R02135, EC 3.1.3.1). Catalysed by alkaline phosphatase: Lupro_09245.
* Thiamine => Thiamin diphosphate. ATP + Thiamine <=> AMP + Thiamin diphosphate (R00619, EC 2.7.6.2). Catalysed by thiamine pyrophosphokinase: Lupro_05670.
* L-Tyrosine => Tyramine. L-Tyrosine <=> Tyramine + CO2 (R00736, EC 4.1.1.25). Catalysed by tyrosine decarboxylase / aspartate 1-decarboxylase: Lupro_07405.
* 3-Aminopropanal => beta-Alanine. 3-Aminopropanal + NAD+ + H2O <=> beta-Alanine + NADH + H+ (R00904, EC 1.2.1.3). Catalysed by aldehyde dehydrogenase (NAD+): Lupro_07170, Lupro_11150.
* Chorismate => 4-Amino-4-deoxychorismate. Chorismate + L-Glutamine <=> 4-Amino-4-deoxychorismate + L-Glutamate (R01716, EC 2.6.1.85). Catalysed by para-aminobenzoate synthetase component I: Lupro_10665.
* Heme => Heme O. Heme + H2O + trans,trans-Farnesyl diphosphate <=> Heme O + Diphosphate (R07411, EC 2.5.1.141). Catalysed by heme o synthase: Lupro_07050.
* Heme O => Heme A. Heme O + H2O + 2 Acceptor <=> Heme A + 2 Reduced acceptor (R07412, EC 1.17.99.9). Catalysed by heme a synthase: Lupro_07360.
* GTP => 7,8-Dihydroneopterin 3'-triphosphate. GTP + H2O <=> 7,8-Dihydroneopterin 3'-triphosphate + Formate (R00424, EC 3.5.4.16). Catalysed by GTP cyclohydrolase IA: Lupro_03440.
* 7,8-Dihydroneopterin 3'-triphosphate => 6-Pyruvoyltetrahydropterin. 7,8-Dihydroneopterin 3'-triphosphate <=> 6-Pyruvoyltetrahydropterin + Triphosphate (R04286, EC 4.2.3.12). Catalysed by 6-pyruvoyltetrahydropterin/6-carboxytetrahydropterin synthase: Lupro_03705, Lupro_08905.
* NAD+ => NADP+. ATP + NAD+ <=> ADP + NADP+ (R00104, EC 2.7.1.23). Catalysed by NAD+ kinase: ppnK (Lupro_06595).
* Dihydrofolate <=> Folate. Dihydrofolate + NAD+ <=> Folate + NADH + H+ (R02235, EC 1.5.1.3). Catalysed by dihydrofolate reductase: Lupro_06505.
* Folate => Tetrahydrofolate. Tetrahydrofolate + 2 NAD+ <=> Folate + 2 NADH + 2 H+ (R00937, EC 1.5.1.3). Catalysed by dihydrofolate reductase: Lupro_06505.
* Tetrahydrofolate <=> THF-L-glutamate. ATP + Tetrahydrofolate + L-Glutamate <=> ADP + Orthophosphate + THF-L-glutamate (R00942, EC 6.3.2.17). Catalysed by dihydrofolate synthase / folylpolyglutamate synthase: Lupro_12145.
* Folate => Tetrahydrofolate. Tetrahydrofolate + 2 NADP+ <=> Folate + 2 NADPH + 2 H+ (R00940, EC 1.5.1.3). Catalysed by dihydrofolate reductase: Lupro_06505.
* Dihydrofolate <=> Folate. Dihydrofolate + NADP+ <=> Folate + NADPH + H+ (R02236, EC 1.5.1.3). Catalysed by dihydrofolate reductase: Lupro_06505.
* UDP-glucuronate <=> UDP-D-galacturonate (R01385, EC 5.1.3.6). Catalysed by UDP-glucuronate 4-epimerase: Lupro_02360.
* Enzyme N6-(dihydrolipoyl)lysine <=> Enzyme N6-(lipoyl)lysine. Enzyme N6-(dihydrolipoyl)lysine + NAD+ <=> Enzyme N6-(lipoyl)lysine + NADH + H+ (R07618, EC 1.8.1.4). Catalysed by dihydrolipoyl dehydrogenase: Lupro_03770, Lupro_10670.
* L-Methionine => S-Adenosyl-L-methionine. Orthophosphate + Diphosphate + S-Adenosyl-L-methionine <=> ATP + L-Methionine + H2O (R00177, EC 2.5.1.6). Catalysed by S-adenosylmethionine synthetase: Lupro_06385.
* Cob(I)alamin => Cobamide coenzyme. ATP + Cob(I)alamin <=> Triphosphate + Cobamide coenzyme (R01492, EC 2.5.1.17). Catalysed by cob(I)alamin adenosyltransferase: Lupro_01095.
* 3-(4-Hydroxyphenyl)pyruvate => Homogentisate. 3-(4-Hydroxyphenyl)pyruvate + Oxygen <=> Homogentisate + CO2 (R02521, EC 1.13.11.27). Catalysed by 4-hydroxyphenylpyruvate dioxygenase: Lupro_09575.
* L-Cysteine => [Enzyme]-S-sulfanylcysteine. [Enzyme]-cysteine + L-Cysteine <=> [Enzyme]-S-sulfanylcysteine + L-Alanine (R07460, EC 2.8.1.7). Catalysed by cysteine desulfurase: Lupro_03400.
* 7,8-Dihydrobiopterin => Tetrahydrobiopterin. Tetrahydrobiopterin + NADP+ <=> 7,8-Dihydrobiopterin + NADPH + H+ (R11765, EC 1.5.1.3). Catalysed by dihydrofolate reductase: Lupro_06505.
* THF-polyglutamate <=> THF-polyglutamate. ATP + THF-polyglutamate(n) + L-Glutamate <=> ADP + Orthophosphate + THF-polyglutamate(n+1) (R04241, EC 6.3.2.17). Catalysed by dihydrofolate synthase / folylpolyglutamate synthase: Lupro_12145.

[Modules complete in this genome]
* Adenine ribonucleotide biosynthesis, IMP => ADP,ATP (M00049)
* Pyrimidine ribonucleotide biosynthesis, UMP => UDP/UTP,CDP/CTP (M00052)
* C1-unit interconversion, prokaryotes (M00140)
* NAD biosynthesis, aspartate => quinolinate => NAD (M00115)
* Pantothenate biosynthesis, valine/L-aspartate => pantothenate (M00119)
* Coenzyme A biosynthesis, pantothenate => CoA (M00120)
* Heme biosynthesis, plants and bacteria, glutamate => heme (M00121)
* Lipoic acid biosynthesis, plants and bacteria, octanoyl-ACP => dihydrolipoyl-E2/H (M00881)
